ecModel_batch (SysBioChalmers/EnzymeConstrained_humanModels): Vitamin B6 metabolism
Organism: Homo sapiens
20 reactions and 7 genes.

1. (arm)
   H2O + pyridoxal-phosphate => pmet_HMR_4064  (cytosol)
   Genes: SH3BP1 or PHOSPHO2 or ENSG00000213160 or PDXP

2. (No1)
   pmet_HMR_4064 [cytosol] + 0.00018275 prot_Q9Y3L3 [extracellular] => Pi [cytosol] + pyridoxal [cytosol]
   Genes: SH3BP1

3. (No1)
   ATP [cytosol] + pyridoxal [cytosol] + 4.5687e-05 prot_O00764 [extracellular] => ADP [cytosol] + H+ [cytosol] + pyridoxal-phosphate [cytosol]
   Genes: PDXK

4. (No1)
   H2O2 [cytosol] + pyridoxal [cytosol] + 0.0013889 prot_Q9NVS9 [extracellular] => O2 [cytosol] + pyridoxine [cytosol]
   Genes: PNPO

5. (No1)
   ATP [cytosol] + pyridoxine [cytosol] + 4.5687e-05 prot_O00764 [extracellular] => ADP [cytosol] + H+ [cytosol] + pyridoxine-phosphate [cytosol]
   Genes: PDXK

6. (No1)
   O2 [cytosol] + pyridoxine-phosphate [cytosol] + 0.0013889 prot_Q9NVS9 [extracellular] => H2O2 [cytosol] + pyridoxal-phosphate [cytosol]
   Genes: PNPO

7. (arm)
   H2O + pyridoxine-phosphate => pmet_HMR_8725  (cytosol)
   Genes: PHOSPHO2 or PDXP

8. (No1)
   0.00018275 prot_Q8TCD6 [extracellular] + pmet_HMR_8725 [cytosol] => Pi [cytosol] + pyridoxine [cytosol]
   Genes: PHOSPHO2

9. (reversible) (No1)
   O2 [cytosol] + pyridoxine [cytosol] + 0.0013889 prot_Q9NVS9 [extracellular] => H2O2 [cytosol] + pyridoxal [cytosol]
   Genes: PNPO

10. (No1)
   H2O [cytosol] + O2 [cytosol] + pyridoxal [cytosol] + 9.2593e-06 prot_Q06278 [extracellular] => 4-pyridoxate [cytosol] + H2O2 [cytosol]
   Genes: AOX1

11. (No2)
   0.00018275 prot_Q96GD0 [extracellular] + pmet_HMR_8725 [cytosol] => Pi [cytosol] + pyridoxine [cytosol]
   Genes: PDXP

12. (No2)
   pmet_HMR_4064 [cytosol] + 0.00018275 prot_Q8TCD6 [extracellular] => Pi [cytosol] + pyridoxal [cytosol]
   Genes: PHOSPHO2

13. (No3)
   pmet_HMR_4064 [cytosol] + 0.00018275 prot_Q8NBE8 [extracellular] => Pi [cytosol] + pyridoxal [cytosol]
   Genes: ENSG00000213160

14. (No4)
   pmet_HMR_4064 [cytosol] + 0.00018275 prot_Q96GD0 [extracellular] => Pi [cytosol] + pyridoxal [cytosol]
   Genes: PDXP

15. (No1)
   ATP [cytosol] + pyridoxamine [cytosol] + 0.0001462 prot_O00764 [extracellular] => ADP [cytosol] + H+ [cytosol] + pyridoxamine-phosphate [cytosol]
   Genes: PDXK

16. (No1)
   H2O [cytosol] + O2 [cytosol] + pyridoxamine-phosphate [cytosol] + 0.0013889 prot_Q9NVS9 [extracellular] => H+ [cytosol] + H2O2 [cytosol] + NH3 [cytosol] + pyridoxal-phosphate [cytosol]
   Genes: PNPO

17. (arm)
   H2O + pyridoxamine-phosphate => pmet_HMR_8724  (cytosol)
   Genes: PHOSPHO2 or PDXP

18. (No1)
   0.00018275 prot_Q8TCD6 [extracellular] + pmet_HMR_8724 [cytosol] => Pi [cytosol] + pyridoxamine [cytosol]
   Genes: PHOSPHO2

19. (No1)
   H2O [cytosol] + O2 [cytosol] + pyridoxamine [cytosol] + 0.0013889 prot_Q9NVS9 [extracellular] => H+ [cytosol] + H2O2 [cytosol] + NH3 [cytosol] + pyridoxal [cytosol]
   Genes: PNPO

20. (No2)
   0.00018275 prot_Q96GD0 [extracellular] + pmet_HMR_8724 [cytosol] => Pi [cytosol] + pyridoxamine [cytosol]
   Genes: PDXP